A KEGG organism pathway
Organism: Bradyrhizobium sp. Ash2021 (Prokaryotes > Bacteria > Alphaproteobacteria > Bradyrhizobium)
Derived from the reference map by orthology, which does not show that the pathway is active here.
Only part of this genome's gene assignments is listed here. (part 6 of 9)

## Further reactions
- Glycine <=> 5-Aminolevulinate. Succinyl-CoA + Glycine <=> 5-Aminolevulinate + CoA + CO2 (R00830, EC 2.3.1.37). Catalysed by 5-aminolevulinate synthase: hemA (NL528_04390), hemA (NL528_05100), hemA (NL528_11185), hemA (NL528_14205).
- Sirohydrochlorin <=> Siroheme. Siroheme + 2 H+ <=> Fe2+ + Sirohydrochlorin (R02864, EC 4.99.1.4). Catalysed by uroporphyrin-III C-methyltransferase / precorrin-2 dehydrogenase / sirohydrochlorin ferrochelatase: cysG.
- N-Acetyl-L-citrulline <=> L-Citrulline. N-Acetyl-L-citrulline + H2O <=> Acetate + L-Citrulline (R09107, EC 3.5.1.16). Catalysed by acetylornithine deacetylase: NL528_20395.
- Indoleglycerol phosphate <=> Indole. Indoleglycerol phosphate <=> Indole + D-Glyceraldehyde 3-phosphate (R02340, EC 4.2.1.20). Catalysed by tryptophan synthase alpha chain: trpA; tryptophan synthase beta chain: trpB.
- Acetate <=> Acetyl-CoA. ATP + Acetate + CoA <=> AMP + Diphosphate + Acetyl-CoA (R00235, EC 6.2.1.1). Catalysed by acetyl-CoA synthetase: acs (NL528_01515), NL528_19550, acs (NL528_24100), acs (NL528_36230), NL528_38910.
- L-Gulonate <=> L-Gulono-1,4-lactone. L-Gulono-1,4-lactone + H2O <=> L-Gulonate (R02933, EC 3.1.1.17). Catalysed by gluconolactonase: NL528_15435, NL528_15555, NL528_16205, NL528_35520.
- 2-Amino-3-carboxymuconate semialdehyde <=> 2-Aminomuconate semialdehyde. 2-Amino-3-carboxymuconate semialdehyde <=> 2-Aminomuconate semialdehyde + CO2 (R04323, EC 4.1.1.45). Catalysed by aminocarboxymuconate-semialdehyde decarboxylase: NL528_05330, NL528_15070, NL528_19630, NL528_33010, NL528_33045.
- 5,10-Methylenetetrahydrofolate <=> 5-Methyltetrahydrofolate. 5-Methyltetrahydrofolate + NAD+ <=> 5,10-Methylenetetrahydrofolate + NADH + H+ (R07168, EC 1.5.1.54). Catalysed by methylenetetrahydrofolate reductase (NADH): NL528_28900, metF (NL528_40965).
- 2-Dehydro-3-deoxy-6-phospho-D-gluconate <=> D-Glyceraldehyde 3-phosphate + Pyruvate (R05605, EC 4.1.2.14). Catalysed by 2-dehydro-3-deoxyphosphogluconate aldolase / (4S)-4-hydroxy-2-oxoglutarate aldolase: eda (NL528_19420).
- D-Galactonate <=> 2-Dehydro-3-deoxy-D-galactonate. D-Galactonate <=> 2-Dehydro-3-deoxy-D-galactonate + H2O (R03033, EC 4.2.1.6). Catalysed by galactonate dehydratase: NL528_19090.
- 6-Hydroxypseudooxynicotine <=> 2,6-Dihydroxypseudooxynicotine. 6-Hydroxypseudooxynicotine + Acceptor + H2O <=> 2,6-Dihydroxypseudooxynicotine + Reduced acceptor (R07514, EC 1.5.99.14). Catalysed by 6-hydroxypseudooxynicotine dehydrogenase subunit alpha: NL528_23260.
- L-Tryptophan <=> Tryptamine. L-Tryptophan <=> Tryptamine + CO2 (R00685, EC 4.1.1.105, 4.1.1.28). Catalysed by aromatic-L-amino-acid/L-tryptophan decarboxylase: NL528_30840.
- 2-trans,6-trans-Farnesal <=> Farnesoic acid. 2-trans,6-trans-Farnesal + NAD+ + H2O <=> Farnesoic acid + NADH + H+ (R08146, EC 1.2.1.3). Catalysed by aldehyde dehydrogenase (NAD+): NL528_15545, NL528_18160.
- Urate <=> 5-Hydroxyisourate. Urate + Oxygen + H2O <=> 5-Hydroxyisourate + Hydrogen peroxide (R02106, EC 1.7.3.3). Catalysed by urate oxidase: pucL (NL528_14580).
- 5-Hydroxy-2-oxo-4-ureido-2,5-dihydro-1H-imidazole-5-carboxylate <=> (S)-Allantoin. 5-Hydroxy-2-oxo-4-ureido-2,5-dihydro-1H-imidazole-5-carboxylate <=> (S)-Allantoin + CO2 (R06604, EC 4.1.1.97). Catalysed by 2-oxo-4-hydroxy-4-carboxy-5-ureidoimidazoline decarboxylase: uraD (NL528_14575).
- (S)-Allantoin <=> Allantoate. (S)-Allantoin + H2O <=> Allantoate (R02425, EC 3.5.2.5). Catalysed by allantoinase: NL528_32115; allantoinase: puuE (NL528_14570).
- L-Threonine <=> 2-Oxobutanoate. L-Threonine <=> 2-Oxobutanoate + Ammonia (R00996, EC 4.3.1.19). Catalysed by threonine dehydratase: NL528_04985, NL528_31010, NL528_34480.
- 7,8-Dihydroneopterin 3'-triphosphate <=> 6-Pyruvoyltetrahydropterin. 7,8-Dihydroneopterin 3'-triphosphate <=> 6-Pyruvoyltetrahydropterin + Triphosphate (R04286, EC 4.2.3.12). Catalysed by 6-pyruvoyltetrahydropterin/6-carboxytetrahydropterin synthase: NL528_12890.
- L-Tyrosine <=> Tyramine. L-Tyrosine <=> Tyramine + CO2 (R00736, EC 4.1.1.28). Catalysed by aromatic-L-amino-acid/L-tryptophan decarboxylase: NL528_30840.
- Ammonia <=> L-Glutamine. ATP + L-Glutamate + Ammonia <=> ADP + Orthophosphate + L-Glutamine (R00253, EC 6.3.1.2). Catalysed by glutamine synthetase: NL528_04125, NL528_20500, glnA (NL528_25440), glnA (NL528_25910).
- (2R)-3-Sulfolactate <=> 3-Sulfopyruvate. (2R)-3-Sulfolactate + NAD+ <=> 3-Sulfopyruvate + NADH + H+ (R07136, EC 1.1.1.337, 1.1.1.37). Catalysed by malate dehydrogenase: mdh; L-2-hydroxycarboxylate dehydrogenase (NAD+): NL528_31095.
- 3-Oxopropanoate <=> Acetyl-CoA. 3-Oxopropanoate + CoA + NAD+ <=> Acetyl-CoA + CO2 + NADH + H+ (R00705, EC 1.2.1.18, 1.2.1.27). Catalysed by malonate-semialdehyde dehydrogenase (acetylating) / methylmalonate-semialdehyde dehydrogenase: NL528_19530.
- 3-Oxopropanoate <=> Acetyl-CoA. 3-Oxopropanoate + CoA + NADP+ <=> Acetyl-CoA + CO2 + NADPH + H+ (R00706, EC 1.2.1.18). Catalysed by malonate-semialdehyde dehydrogenase (acetylating) / methylmalonate-semialdehyde dehydrogenase: NL528_19530.
- 2-Hydroxy-5-carboxymethylmuconate semialdehyde <=> 5-Carboxymethyl-2-hydroxymuconate. 2-Hydroxy-5-carboxymethylmuconate semialdehyde + NAD+ + H2O <=> 5-Carboxymethyl-2-hydroxymuconate + NADH + H+ (R04418, EC 1.2.1.60). Catalysed by 5-carboxymethyl-2-hydroxymuconic-semialdehyde dehydrogenase: hpaE (NL528_16320).
- 5-Carboxymethyl-2-hydroxymuconate <=> 5-Carboxy-2-oxohept-3-enedioate (R04379, EC 5.3.3.10). Catalysed by 5-carboxymethyl-2-hydroxymuconate isomerase: NL528_16325.
- L-Serine <=> Pyruvate. L-Serine <=> Pyruvate + Ammonia (R00220, EC 4.3.1.19). Catalysed by threonine dehydratase: NL528_04985, NL528_31010, NL528_34480.
- 3-Aminopropanal <=> beta-Alanine. 3-Aminopropanal + NAD+ + H2O <=> beta-Alanine + NADH + H+ (R00904, EC 1.2.1.3). Catalysed by aldehyde dehydrogenase (NAD+): NL528_15545, NL528_18160.
- 8-Amino-7-(carboxyamino)nonanoate <=> Dethiobiotin. 8-Amino-7-(carboxyamino)nonanoate + ATP <=> Dethiobiotin + ADP + Orthophosphate (R12934, EC 6.3.3.3). Catalysed by dethiobiotin synthetase: bioD.
- L-Histidine <=> Hercynine. L-Histidine + 3 S-Adenosyl-L-methionine + H+ <=> Hercynine + 3 S-Adenosyl-L-homocysteine (R01169, EC 2.1.1.44). Catalysed by L-histidine Nalpha-methyltransferase: egtD (NL528_30085).
- UDP-N-acetyl-2-amino-2-deoxy-D-glucuronate <=> UDP-2-acetamido-2-deoxy-alpha-D-ribo-hex-3-uluronate. UDP-N-acetyl-2-amino-2-deoxy-D-glucuronate + NAD+ <=> UDP-2-acetamido-2-deoxy-alpha-D-ribo-hex-3-uluronate + NADH + H+ (R10140, EC 1.1.1.335). Catalysed by UDP-N-acetyl-2-amino-2-deoxyglucuronate dehydrogenase: NL528_31710.
- UDP-2-acetamido-2-deoxy-alpha-D-ribo-hex-3-uluronate <=> UDP-2-acetamido-3-amino-2,3-dideoxy-alpha-D-glucuronate. UDP-2-acetamido-2-deoxy-alpha-D-ribo-hex-3-uluronate + L-Glutamate <=> UDP-2-acetamido-3-amino-2,3-dideoxy-alpha-D-glucuronate + 2-Oxoglutarate (R10141, EC 2.6.1.98). Catalysed by UDP-2-acetamido-2-deoxy-ribo-hexuluronate aminotransferase: NL528_31140.
- 1D-myo-Inositol 3-phosphate <=> myo-Inositol. 1D-myo-Inositol 3-phosphate + H2O <=> myo-Inositol + Orthophosphate (R01187, EC 3.1.3.25). Catalysed by myo-inositol-1(or 4)-monophosphatase: NL528_09970, NL528_40390.
- Agmatine <=> Putrescine. Agmatine + H2O <=> Putrescine + Urea (R01157, EC 3.5.3.11). Catalysed by agmatinase: NL528_04400.
- 5-Hydroxy-L-tryptophan <=> Serotonin. 5-Hydroxy-L-tryptophan <=> Serotonin + CO2 (R02701, EC 4.1.1.28). Catalysed by aromatic-L-amino-acid/L-tryptophan decarboxylase: NL528_30840.
- L-Arginine <=> Guanidinoacetate. L-Arginine + Glycine <=> L-Ornithine + Guanidinoacetate (R00565, EC 2.1.4.1). Catalysed by glycine amidinotransferase: NL528_31360.
- 1-Acyl-sn-glycerol 3-phosphate <=> Phosphatidate. Phosphatidate + CoA <=> 1-Acyl-sn-glycerol 3-phosphate + Acyl-CoA (R02241, EC 2.3.1.51). Catalysed by 1-acyl-sn-glycerol-3-phosphate acyltransferase: NL528_07110.
- 1,2-Diacyl-sn-glycerol <=> Triacylglycerol. Triacylglycerol + CoA <=> 1,2-Diacyl-sn-glycerol + Acyl-CoA (R02251, EC 2.3.1.20). Catalysed by wax synthase / diacylglycerol O-acyltransferase: NL528_13925, NL528_15810.
- 2,5-Dioxopentanoate <=> 2-Oxoglutarate. 2,5-Dioxopentanoate + NADP+ + H2O <=> 2-Oxoglutarate + NADPH + H+ (R00264, EC 1.2.1.3). Catalysed by aldehyde dehydrogenase (NAD+): NL528_15545, NL528_18160.
- Prephenate <=> Phenylpyruvate. Prephenate <=> Phenylpyruvate + H2O + CO2 (R01373, EC 4.2.1.51, 4.2.1.91). Catalysed by cyclohexadienyl dehydratase: NL528_23135; prephenate dehydratase: NL528_40955.
- Phenylpyruvate <=> L-Phenylalanine. L-Phenylalanine + 2-Oxoglutarate <=> Phenylpyruvate + L-Glutamate (R00694, EC 2.6.1.1, 2.6.1.9). Catalysed by aspartate aminotransferase: NL528_10685; histidinol-phosphate aminotransferase: NL528_06090, hisC, NL528_27385.
- Prephenate <=> 3-(4-Hydroxyphenyl)pyruvate. Prephenate + NAD+ <=> 3-(4-Hydroxyphenyl)pyruvate + CO2 + NADH + H+ (R01728, EC 1.3.1.12). Catalysed by cyclohexadieny/prephenate dehydrogenase: NL528_07180.
- Succinate semialdehyde <=> Succinate. Succinate semialdehyde + NAD+ + H2O <=> Succinate + NADH + H+ (R00713, EC 1.2.1.16). Catalysed by succinate-semialdehyde dehydrogenase / glutarate-semialdehyde dehydrogenase: NL528_00120.
- Succinate semialdehyde <=> Succinate. Succinate semialdehyde + NADP+ + H2O <=> Succinate + NADPH + H+ (R00714, EC 1.2.1.16, 1.2.1.79). Catalysed by succinate-semialdehyde dehydrogenase / glutarate-semialdehyde dehydrogenase: NL528_00120.
- L-Arogenate <=> L-Tyrosine. L-Arogenate + NAD+ <=> L-Tyrosine + CO2 + NADH + H+ (R00732, EC 1.3.1.43). Catalysed by cyclohexadieny/prephenate dehydrogenase: NL528_07180.
- Phthalate <=> cis-4,5-Dihydroxycyclohexa-1(6),2-diene-1,2-dicarboxylate. Phthalate + Oxygen + NADH + H+ <=> cis-4,5-Dihydroxycyclohexa-1(6),2-diene-1,2-dicarboxylate + NAD+ (R03630, EC 1.14.12.7). Catalysed by phthalate 4,5-dioxygenase: NL528_44150.
- L-Arogenate <=> L-Phenylalanine. L-Arogenate <=> L-Phenylalanine + H2O + CO2 (R00691, EC 4.2.1.51, 4.2.1.91). Catalysed by cyclohexadienyl dehydratase: NL528_23135; prephenate dehydratase: NL528_40955.
- Methanol <=> Formaldehyde. Methanol + 2 Ferricytochrome cL <=> Formaldehyde + 2 Ferrocytochrome cL + 2 H+ (R01146, EC 1.1.2.10). Catalysed by lanthanide-dependent methanol dehydrogenase: NL528_17425, NL528_17530.
- Thiosulfate <=> Tetrathionate. 2 Thiosulfate + 2 Ferricytochrome c <=> Tetrathionate + 2 Ferrocytochrome c (R00029, EC 1.8.2.2). Catalysed by thiosulfate dehydrogenase: NL528_39470.
- UDP-glucuronate <=> UDP-D-galacturonate (R01385, EC 5.1.3.6). Catalysed by UDP-glucuronate 4-epimerase: NL528_31155.
- Hexadecanoic acid <=> Palmitoyl-CoA. ATP + Hexadecanoic acid + CoA <=> AMP + Palmitoyl-CoA + Diphosphate (R01280, EC 6.2.1.3). Catalysed by long-chain-fatty-acid---CoA ligase: NL528_03560, NL528_03610, NL528_05425, NL528_06460, NL528_06765, NL528_13965, NL528_31460, NL528_38485, pimA (NL528_41020), NL528_41670.
- Ubiquinone + NADH + H+ => Ubiquinol + NAD+. Ubiquinone + NADH + H+ + 4 H+ <=> Ubiquinol + NAD+ + 4 H+ (R11945, EC 7.1.1.2). Catalysed by NADH-quinone oxidoreductase subunit A: NL528_25805; NADH-quinone oxidoreductase subunit B: NL528_25800, NL528_46565; NADH-quinone oxidoreductase subunit C: NL528_25795; NADH-quinone oxidoreductase subunit D: NL528_25790; NADH-quinone oxidoreductase subunit E: nuoE (NL528_25780); NADH-quinone oxidoreductase subunit F: nuoF (NL528_25770); NADH-quinone oxidoreductase subunit G: nuoG (NL528_25755); NADH-quinone oxidoreductase subunit H: nuoH (NL528_25750); NADH-quinone oxidoreductase subunit I: nuoI (NL528_25745); NADH-quinone oxidoreductase subunit J: NL528_25740; NADH-quinone oxidoreductase subunit K: nuoK (NL528_25735); NADH-quinone oxidoreductase subunit L: nuoL (NL528_25730); NADH-quinone oxidoreductase subunit M: NL528_25725; NADH-quinone oxidoreductase subunit N: nuoN (NL528_25720).
- D-Ribose 5-phosphate <=> 5-Phospho-alpha-D-ribose 1-diphosphate. ATP + D-Ribose 5-phosphate <=> AMP + 5-Phospho-alpha-D-ribose 1-diphosphate (R01049, EC 2.7.6.1). Catalysed by ribose-phosphate pyrophosphokinase: NL528_10360.
- Thiosulfate <=> Sulfate. Thiosulfate + 5 H2O + 8 Ferricytochrome c <=> 2 Sulfate + 8 Ferrocytochrome c + 10 H+ (R10151). Catalysed by L-cysteine S-thiosulfotransferase: soxA (NL528_03850), soxA (NL528_15020); L-cysteine S-thiosulfotransferase: soxX (NL528_03865), soxX (NL528_15035); S-sulfosulfanyl-L-cysteine sulfohydrolase: soxB (NL528_03840); sulfane dehydrogenase subunit SoxC: soxC (NL528_04575), soxC (NL528_38280); sulfur-oxidizing protein SoxZ: soxZ (NL528_03855), soxZ (NL528_15025); S-disulfanyl-L-cysteine oxidoreductase SoxD: NL528_04580, NL528_38275.
- Hydrogen sulfide <=> Sulfur. Hydrogen sulfide + 2 Ferricytochrome c <=> Sulfur + 2 Ferrocytochrome c + 2 H+ (R09499, EC 1.8.2.3). Catalysed by sulfide dehydrogenase [flavocytochrome c] flavoprotein chain: NL528_15040.
- 2-Oxoadipate <=> Glutaryl-CoA. 2-Oxoadipate + CoA + NAD+ <=> Glutaryl-CoA + CO2 + NADH + H+ (R01933, EC 1.2.1.-). Catalysed by dihydrolipoyl dehydrogenase: lpdA; 2-oxoglutarate dehydrogenase E2 component (dihydrolipoamide succinyltransferase): odhB.
- 6-Deoxy-6-sulfo-D-fructose <=> 6-Deoxy-6-sulfo-D-fructose 1-phosphate. ATP + 6-Deoxy-6-sulfo-D-fructose <=> ADP + 6-Deoxy-6-sulfo-D-fructose 1-phosphate (R10970, EC 2.7.1.184). Catalysed by sulfofructose kinase: NL528_42010.
- Malonyl-[acyl-carrier protein] + Hexadecanoyl-[acp] <=> 3-Oxostearoyl-[acp]. Hexadecanoyl-[acp] + Malonyl-[acyl-carrier protein] <=> 3-Oxostearoyl-[acp] + Acyl-carrier protein + CO2 (R07762, EC 2.3.1.179, 2.3.1.41). Catalysed by 3-oxoacyl-[acyl-carrier-protein] synthase I: fabB; 3-oxoacyl-[acyl-carrier-protein] synthase II: NL528_11625, fabF, NL528_19025, NL528_19030, NL528_46725, NL528_46730.
- 3-Oxostearoyl-[acp] <=> (3R)-3-Hydroxyoctadecanoyl-[acyl-carrier protein]. 3-Oxostearoyl-[acp] + NADPH + H+ <=> (3R)-3-Hydroxyoctadecanoyl-[acyl-carrier protein] + NADP+ (R07763, EC 1.1.1.100). Catalysed by 3-oxoacyl-[acyl-carrier protein] reductase: NL528_03435, NL528_06855, NL528_07385, NL528_08790, NL528_14550, NL528_14770, NL528_15125, fabG, NL528_30625, NL528_34225, NL528_37150, NL528_40565, NL528_40575, NL528_45075, NL528_45930, NL528_46155.
- (3R)-3-Hydroxyoctadecanoyl-[acyl-carrier protein] <=> (2E)-Octadecenoyl-[acp]. (3R)-3-Hydroxyoctadecanoyl-[acyl-carrier protein] <=> (2E)-Octadecenoyl-[acp] + H2O (R07764, EC 2.3.1.-, 4.2.1.-). Catalysed by 3-hydroxyacyl-[acyl-carrier-protein] dehydratase: NL528_19035, fabZ.
- (2E)-Octadecenoyl-[acp] <=> Octadecanoyl-[acyl-carrier protein]. (2E)-Octadecenoyl-[acp] + NADH + H+ <=> Octadecanoyl-[acyl-carrier protein] + NAD+ (R07765, EC 1.3.1.9). Catalysed by enoyl-[acyl-carrier protein] reductase I: fabI.
- Retinol <=> Retinal. Retinol + NAD+ <=> Retinal + NADH + H+ (R02124, EC 1.1.1.1). Catalysed by alcohol dehydrogenase: NL528_02065; S-(hydroxymethyl)glutathione dehydrogenase / alcohol dehydrogenase: NL528_17415, NL528_41415; alcohol dehydrogenase, propanol-preferring: NL528_15310, NL528_17745, NL528_20150, NL528_36355, NL528_36715.
- CoA <=> Acyl-carrier protein. CoA + Apo-[acyl-carrier protein] <=> Adenosine 3',5'-bisphosphate + Acyl-carrier protein (R01625, EC 2.7.8.7). Catalysed by holo-[acyl-carrier protein] synthase: acpS (NL528_26480).
- Pantetheine 4'-phosphate <=> Dephospho-CoA. Dephospho-CoA + H2O <=> Pantetheine 4'-phosphate + AMP (R03036, EC 3.6.1.9). Catalysed by nucleoside triphosphate diphosphatase: mazG (NL528_22395).
- Acetyl-CoA <=> Malonyl-CoA. Malonyl-CoA <=> Acetyl-CoA + CO2 (R00233, EC 4.1.1.9). Catalysed by malonyl-CoA decarboxylase: NL528_07695, NL528_35605.
- Butanoyl-CoA <=> Acetoacetyl-CoA. Butanoyl-CoA + Acetoacetate <=> Butanoic acid + Acetoacetyl-CoA (R01365, EC 2.8.3.9). Catalysed by acetate CoA/acetoacetate CoA-transferase alpha subunit: NL528_37540; acetate CoA/acetoacetate CoA-transferase beta subunit: NL528_37545.
- Acetoacetyl-CoA <=> Acetoacetate. Succinyl-CoA + Acetoacetate <=> Succinate + Acetoacetyl-CoA (R00410, EC 2.8.3.5). Catalysed by 3-oxoacid CoA-transferase subunit A: NL528_39600; 3-oxoacid CoA-transferase subunit B: NL528_39595.
- Acetoacetyl-CoA <=> Acetoacetate. ATP + Acetoacetate + CoA <=> AMP + Diphosphate + Acetoacetyl-CoA (R01357, EC 6.2.1.16). Catalysed by acetoacetyl-CoA synthetase: NL528_19635, NL528_34095.
- Acetoacetyl-CoA <=> Acetoacetate. Acetoacetyl-CoA + Acetate <=> Acetoacetate + Acetyl-CoA (R01359, EC 2.8.3.8). Catalysed by acetate CoA/acetoacetate CoA-transferase alpha subunit: NL528_37540; acetate CoA/acetoacetate CoA-transferase beta subunit: NL528_37545.
- Acetoacetyl-CoA <=> (S)-3-Hydroxybutanoyl-CoA. (S)-3-Hydroxybutanoyl-CoA + NADP+ <=> Acetoacetyl-CoA + NADPH + H+ (R01976, EC 1.1.1.157). Catalysed by 3-hydroxybutyryl-CoA dehydrogenase: NL528_07020, NL528_22630.
- (S)-3-Hydroxybutanoyl-CoA <=> (R)-3-Hydroxybutanoyl-CoA (R03276, EC 5.1.2.3). Catalysed by 3-hydroxyacyl-CoA dehydrogenase / enoyl-CoA hydratase / 3-hydroxybutyryl-CoA epimerase: NL528_04835, NL528_12465.
- (R)-3-Hydroxybutanoyl-CoA <=> Poly-beta-hydroxybutyrate. n (R)-3-Hydroxybutanoyl-CoA <=> Poly-beta-hydroxybutyrate + n CoA (R04254, EC 2.3.1.304). Catalysed by poly[(R)-3-hydroxyalkanoate] polymerase subunit PhaC: phaC (NL528_11790), phaC (NL528_13980), NL528_15845, NL528_17770, phaC (NL528_21150), phaC (NL528_36215), NL528_36680, NL528_39660, phaC (NL528_42545).
- Poly-beta-hydroxybutyrate <=> (R)-3-((R)-3-Hydroxybutanoyloxy)butanoate. Poly-beta-hydroxybutyrate + H2O <=> Poly[(R)-3-hydroxybutanoate]x + (R)-3-((R)-3-Hydroxybutanoyloxy)butanoate (R05118, EC 3.1.1.75). Catalysed by poly(3-hydroxybutyrate) depolymerase: phaZ (NL528_35560), phaZ (NL528_44345).
- Crotonoyl-CoA <=> Butanoyl-CoA. Butanoyl-CoA + NAD+ <=> Crotonoyl-CoA + NADH + H+ (R01171, EC 1.3.1.44). Catalysed by enoyl-[acyl-carrier protein] reductase / trans-2-enoyl-CoA reductase (NAD+): NL528_00280.
- 3-Oxopropanoate <=> beta-Alanine. L-Alanine + 3-Oxopropanoate <=> Pyruvate + beta-Alanine (R00907, EC 2.6.1.18). Catalysed by beta-alanine--pyruvate transaminase: NL528_10145, NL528_37815.
- Propanoyl-CoA <=> Propanoyl phosphate. Propanoyl-CoA + Orthophosphate <=> Propanoyl phosphate + CoA (R00921, EC 2.3.1.8). Catalysed by phosphate acetyltransferase: NL528_37565, NL528_42475.
- Methylmalonate <=> (R)-Methylmalonyl-CoA. Methylmalonate + CoA + ATP <=> (R)-Methylmalonyl-CoA + AMP + Diphosphate (R03383, EC 6.2.1.-). Catalysed by malonyl-CoA/methylmalonyl-CoA synthetase: NL528_01915.
- Propanoyl-CoA <=> 2-Methylacetoacetyl-CoA. Propanoyl-CoA + Acetyl-CoA <=> CoA + 2-Methylacetoacetyl-CoA (R00927, EC 2.3.1.16). Catalysed by acetyl-CoA acyltransferase: NL528_05445, NL528_13585, NL528_41360.
- Propanoyl-CoA <=> Enzyme N6-(S-propyldihydrolipoyl)lysine. Propanoyl-CoA + Enzyme N6-(dihydrolipoyl)lysine <=> CoA + Enzyme N6-(S-propyldihydrolipoyl)lysine (R10998, EC 2.3.1.168). Catalysed by 2-oxoisovalerate dehydrogenase E2 component (dihydrolipoyl transacylase): NL528_11910.
- 2-Chloro-3-oxoadipate <=> 2,5-Dichloro-4-oxohex-2-enedioate. 2,5-Dichloro-4-oxohex-2-enedioate + 2 NADH + 2 H+ <=> 2-Chloro-3-oxoadipate + Hydrochloric acid + 2 NAD+ (R06848, EC 1.3.1.32). Catalysed by maleylacetate reductase: NL528_03615, NL528_05460, NL528_33875.
- 2,5-Dichloro-4-oxohex-2-enedioate <=> 2,5-Dichloro-carboxymethylenebut-2-en-4-olide. 2,5-Dichloro-carboxymethylenebut-2-en-4-olide + H2O <=> 2,5-Dichloro-4-oxohex-2-enedioate (R06835, EC 3.1.1.45). Catalysed by carboxymethylenebutenolidase: NL528_10385, NL528_12915, NL528_28725, NL528_44675.
- Fumarate <=> L-Aspartate. L-Aspartate <=> Fumarate + Ammonia (R00490, EC 4.3.1.1). Catalysed by aspartate ammonia-lyase: aspA (NL528_06565).
- L-Glutamate <=> L-Glutamine. L-Glutamine + H2O <=> L-Glutamate + Ammonia (R00256, EC 3.5.1.2, 6.3.5.5). Catalysed by glutaminase: glsA (NL528_19475); carbamoyl-phosphate synthase large subunit: carB; carbamoyl-phosphate synthase small subunit: carA; phosphoribosylformylglycinamidine synthase subunit PurQ / glutaminase: purQ.
- L-Glutamate <=> D-Glutamate (R00260, EC 5.1.1.3). Catalysed by glutamate racemase: murI (NL528_29950).
- 2-Oxoglutarate <=> L-Glutamate. 2 L-Glutamate + NADP+ <=> L-Glutamine + 2-Oxoglutarate + NADPH + H+ (R00114, EC 1.4.1.13). Catalysed by glutamate synthase (NADPH) large chain: gltB; glutamate synthase (NADPH) small chain: NL528_07775.
- L-Glutamate <=> (S)-1-Pyrroline-5-carboxylate. (S)-1-Pyrroline-5-carboxylate + NAD+ + 2 H2O <=> L-Glutamate + NADH + H+ (R00707, EC 1.2.1.88). Catalysed by RHH-type transcriptional regulator, proline utilization regulon repressor / proline dehydrogenase / delta 1-pyrroline-5-carboxylate dehydrogenase: putA.
- 2-Oxoglutarate <=> L-Glutamate. L-Glutamate + NAD+ + H2O <=> 2-Oxoglutarate + Ammonia + NADH + H+ (R00243, EC 1.4.1.2). Catalysed by glutamate dehydrogenase: NL528_35210.
- Glyoxylate <=> 2-Hydroxy-3-oxopropanoate. 2 Glyoxylate <=> 2-Hydroxy-3-oxopropanoate + CO2 (R00013, EC 4.1.1.47). Catalysed by tartronate-semialdehyde synthase: gcl (NL528_18110).
- Glyoxylate <=> Glycolate. Glycolate + NADP+ <=> Glyoxylate + NADPH + H+ (R00465, EC 1.1.1.79). Catalysed by glyoxylate/hydroxypyruvate reductase: NL528_40215.
- (4R)-4-Hydroxy-2-oxoglutarate <=> L-erythro-4-Hydroxyglutamate. L-erythro-4-Hydroxyglutamate + 2-Oxoglutarate <=> (4R)-4-Hydroxy-2-oxoglutarate + L-Glutamate (R05052, EC 2.6.1.1). Catalysed by aspartate aminotransferase: NL528_10685.
- L-erythro-4-Hydroxyglutamate <=> L-1-Pyrroline-3-hydroxy-5-carboxylate. L-1-Pyrroline-3-hydroxy-5-carboxylate + NAD+ + 2 H2O <=> L-erythro-4-Hydroxyglutamate + NADH + H+ (R04444, EC 1.2.1.88). Catalysed by RHH-type transcriptional regulator, proline utilization regulon repressor / proline dehydrogenase / delta 1-pyrroline-5-carboxylate dehydrogenase: putA.
- L-erythro-4-Hydroxyglutamate <=> L-1-Pyrroline-3-hydroxy-5-carboxylate. L-1-Pyrroline-3-hydroxy-5-carboxylate + NADP+ + 2 H2O <=> L-erythro-4-Hydroxyglutamate + NADPH + H+ (R04445, EC 1.2.1.88). Catalysed by RHH-type transcriptional regulator, proline utilization regulon repressor / proline dehydrogenase / delta 1-pyrroline-5-carboxylate dehydrogenase: putA.
- L-erythro-4-Hydroxyglutamate <=> L-4-Hydroxyglutamate semialdehyde. L-erythro-4-Hydroxyglutamate + NADH + H+ <=> L-4-Hydroxyglutamate semialdehyde + NAD+ + H2O (R05051, EC 1.2.1.88). Catalysed by RHH-type transcriptional regulator, proline utilization regulon repressor / proline dehydrogenase / delta 1-pyrroline-5-carboxylate dehydrogenase: putA.
- (4R)-4-Hydroxy-2-oxoglutarate <=> L-erythro-4-Hydroxyglutamate. D-Aspartate + (4R)-4-Hydroxy-2-oxoglutarate <=> Oxaloacetate + L-erythro-4-Hydroxyglutamate (R05053, EC 2.6.1.21). Catalysed by D-alanine transaminase: NL528_09460.
- Glyoxylate <=> Glycolate. Glycolate + Acceptor <=> Glyoxylate + Reduced acceptor (R00476, EC 1.1.99.14). Catalysed by glycolate dehydrogenase FAD-linked subunit: NL528_09770; glycolate dehydrogenase FAD-binding subunit: NL528_09780; glycolate dehydrogenase iron-sulfur subunit: glcF.
- L-Serine + Glyoxylate <=> Glycine + Hydroxypyruvate. L-Serine + Pyruvate <=> Hydroxypyruvate + L-Alanine (R00585, EC 2.6.1.51). Catalysed by alanine-glyoxylate transaminase / serine-glyoxylate transaminase / serine-pyruvate transaminase: NL528_02625, NL528_29215, NL528_31935, NL528_31950, NL528_43265.
- Pyridoxine <=> Pyridoxine phosphate. ATP + Pyridoxine <=> ADP + Pyridoxine phosphate (R01909, EC 2.7.1.35). Catalysed by pyridoxine kinase: pdxY (NL528_20690).
- Hydroxypyruvate <=> 2-Hydroxy-3-oxopropanoate (R01394, EC 5.3.1.22). Catalysed by hydroxypyruvate isomerase: hyi (NL528_18105).
- Glycine <=> L-Threonine. L-Threonine <=> Glycine + Acetaldehyde (R00751, EC 4.1.2.48). Catalysed by threonine aldolase: NL528_30055.
- alpha-Aminopropiononitrile <=> Alanine. alpha-Aminopropiononitrile + 2 H2O <=> Alanine + Ammonia (R03542, EC 3.5.5.1). Catalysed by nitrilase: NL528_20425, NL528_37110, NL528_37165.
- gamma-Amino-gamma-cyanobutanoate <=> Glutamate. gamma-Amino-gamma-cyanobutanoate + 2 H2O <=> Glutamate + Ammonia (R01887, EC 3.5.5.1). Catalysed by nitrilase: NL528_20425, NL528_37110, NL528_37165.
- Oxaloacetate <=> Pyruvate. Oxaloacetate <=> Pyruvate + CO2 (R00217, EC 4.1.1.112). Catalysed by oxaloacetate decarboxylase: NL528_27215.
- Pyruvate <=> (S)-Lactate. (S)-Lactate + 2 Ferricytochrome c <=> Pyruvate + 2 Ferrocytochrome c + 2 H+ (R00196, EC 1.1.2.3). Catalysed by L-lactate dehydrogenase (cytochrome): NL528_10725, NL528_10810, NL528_34440.
- Acetate <=> Acetyl adenylate. ATP + Acetate <=> Diphosphate + Acetyl adenylate (R00316, EC 6.2.1.1). Catalysed by acetyl-CoA synthetase: acs, NL528_19550, NL528_38910.
- Acetyl adenylate <=> Acetyl-CoA. Acetyl adenylate + CoA <=> AMP + Acetyl-CoA (R00236, EC 6.2.1.1). Catalysed by acetyl-CoA synthetase: acs, NL528_19550, NL528_38910.
- Acetaldehyde <=> Acetate. Acetaldehyde + NAD+ + H2O <=> Acetate + NADH + H+ (R00710, EC 1.2.1.3). Catalysed by aldehyde dehydrogenase (NAD+): NL528_15545, NL528_18160.
- Acetaldehyde <=> Acetate. Acetaldehyde + NADP+ + H2O <=> Acetate + NADPH + H+ (R00711, EC 1.2.1.-). Catalysed by aldehyde dehydrogenase: NL528_24090.
- Methylphosphonate <=> alpha-D-Ribose 1-methylphosphonate 5-triphosphate. ATP + Methylphosphonate <=> alpha-D-Ribose 1-methylphosphonate 5-triphosphate + Adenine (R10185, EC 2.7.8.37). Catalysed by alpha-D-ribose 1-methylphosphonate 5-triphosphate synthase subunit PhnL: phnL (NL528_17860); alpha-D-ribose 1-methylphosphonate 5-triphosphate synthase subunit PhnI: NL528_17845; alpha-D-ribose 1-methylphosphonate 5-triphosphate synthase subunit PhnH: phnH (NL528_17840); alpha-D-ribose 1-methylphosphonate 5-triphosphate synthase subunit PhnG: phnG (NL528_17835).
- alpha-D-Ribose 1-methylphosphonate 5-triphosphate <=> alpha-D-Ribose 1-methylphosphonate 5-phosphate. alpha-D-Ribose 1-methylphosphonate 5-triphosphate + H2O <=> alpha-D-Ribose 1-methylphosphonate 5-phosphate + Diphosphate (R10186, EC 3.6.1.63). Catalysed by alpha-D-ribose 1-methylphosphonate 5-triphosphate diphosphatase: NL528_17800, NL528_17865.
- alpha-D-Ribose 1-methylphosphonate 5-phosphate <=> alpha-D-Ribose 1,2-cyclic phosphate 5-phosphate. alpha-D-Ribose 1-methylphosphonate 5-phosphate + S-Adenosyl-L-methionine + Reduced acceptor <=> alpha-D-Ribose 1,2-cyclic phosphate 5-phosphate + Methane + L-Methionine + 5'-Deoxyadenosine + Acceptor (R10204, EC 4.7.1.1). Catalysed by alpha-D-ribose 1-methylphosphonate 5-phosphate C-P lyase: NL528_17850.
- alpha-D-Ribose 1,2-cyclic phosphate 5-phosphate <=> D-Ribose 1,5-bisphosphate. alpha-D-Ribose 1,2-cyclic phosphate 5-phosphate + H2O <=> D-Ribose 1,5-bisphosphate (R10205, EC 3.1.4.55). Catalysed by phosphoribosyl 1,2-cyclic phosphate phosphodiesterase: NL528_24280.
- D-Ribose 1,5-bisphosphate <=> 5-Phospho-alpha-D-ribose 1-diphosphate. D-Ribose 1,5-bisphosphate + ATP <=> 5-Phospho-alpha-D-ribose 1-diphosphate + ADP (R06836, EC 2.7.4.23). Catalysed by ribose 1,5-bisphosphokinase: phnN (NL528_17870).
- (S)-Lactate <=> Lactoyl-CoA. Lactoyl-CoA + Propanoate <=> (S)-Lactate + Propanoyl-CoA (R01449, EC 2.8.3.1). Catalysed by propionate CoA-transferase: NL528_42530.
- Pyruvate <=> (R)-Lactate. (R)-Lactate + 2 Ferricytochrome c <=> Pyruvate + 2 Ferrocytochrome c + 2 H+ (R00197, EC 1.1.2.4). Catalysed by D-lactate dehydrogenase (cytochrome): NL528_34790.
- Acetyl phosphate <=> Acetate. Acetyl phosphate + H2O <=> Acetate + Orthophosphate (R00317, EC 3.6.1.7). Catalysed by acylphosphatase: NL528_27210.
- Pyruvate <=> Acetyl-CoA. Acetyl-CoA + Formate <=> CoA + Pyruvate (R00212, EC 2.3.1.54). Catalysed by formate C-acetyltransferase: pflB (NL528_42505).
- Pyruvate <=> (R)-Lactate. (R)-Lactate + NAD+ <=> Pyruvate + NADH + H+ (R00704, EC 1.1.1.28). Catalysed by D-lactate dehydrogenase: NL528_45275.
- Pyruvate <=> L-Cysteine. L-Cysteine + H2O <=> Hydrogen sulfide + Pyruvate + Ammonia (R00782, EC 4.4.1.13). Catalysed by cysteine-S-conjugate beta-lyase: metC.
- L-Cystine <=> Thiocysteine. L-Cystine + H2O <=> Pyruvate + Ammonia + Thiocysteine (R02408, EC 4.4.1.13). Catalysed by cysteine-S-conjugate beta-lyase: metC.
- L-Cysteate <=> 3-Sulfopyruvate. L-Cysteate + 2-Oxoglutarate <=> 3-Sulfopyruvate + L-Glutamate (R02433, EC 2.6.1.1). Catalysed by aspartate aminotransferase: NL528_10685.
- L-Cysteate <=> Pyruvate. L-Cysteate + H2O <=> Pyruvate + HSO3- + Ammonia (R07634, EC 4.4.1.25). Catalysed by L-cysteate sulfo-lyase: NL528_32545.
- Pyruvate <=> D-Alanine. D-Alanine + 2-Oxoglutarate <=> Pyruvate + D-Glutamate (R01148, EC 2.6.1.21). Catalysed by D-alanine transaminase: NL528_09460.
- D-Alanine <=> D-Alanyl-D-alanine. ATP + 2 D-Alanine <=> ADP + Orthophosphate + D-Alanyl-D-alanine (R01150, EC 6.3.2.4). Catalysed by D-alanine-D-alanine ligase: NL528_34970.
- Pyruvate <=> D-Alanine. D-Amino acid + Pyruvate <=> 2-Oxo acid + D-Alanine (R01344, EC 2.6.1.21). Catalysed by D-alanine transaminase: NL528_09460.
- Pyruvate <=> Mercaptopyruvate. Mercaptopyruvate + Thioredoxin <=> Hydrogen sulfide + Pyruvate + Thioredoxin disulfide (R03105, EC 2.8.1.2). Catalysed by thiosulfate/3-mercaptopyruvate sulfurtransferase: NL528_30175, sseA (NL528_35470), NL528_44165.
- Pyruvate <=> Acetate. Pyruvate + Ubiquinone + H2O <=> Acetate + Ubiquinol + CO2 (R03145, EC 1.2.5.1). Catalysed by pyruvate dehydrogenase (quinone): NL528_18325, poxB (NL528_28565).
- 3-Sulfinylpyruvate <=> 3-Sulfino-L-alanine. 3-Sulfino-L-alanine + 2-Oxoglutarate <=> 3-Sulfinylpyruvate + L-Glutamate (R02619, EC 2.6.1.1). Catalysed by aspartate aminotransferase: NL528_10685.
- 3-Sulfino-L-alanine <=> Sulfur dioxide. 3-Sulfino-L-alanine <=> L-Alanine + Sulfur dioxide (R00863, EC 4.1.1.12). Catalysed by aspartate 4-decarboxylase: aspD (NL528_37460).
- L-Cysteine + [Enzyme]-cysteine <=> [Enzyme]-S-sulfanylcysteine. [Enzyme]-cysteine + L-Cysteine <=> [Enzyme]-S-sulfanylcysteine + L-Alanine (R07460, EC 2.8.1.7). Catalysed by cysteine desulfurase: NL528_21005.
- Mercaptopyruvate <=> L-Cysteine. L-Cysteine + 2-Oxoglutarate <=> Mercaptopyruvate + Glutamate (R00896, EC 2.6.1.1). Catalysed by aspartate aminotransferase: NL528_10685.
- Phosphoenolpyruvate <=> Pyruvate. Nucleoside triphosphate + Pyruvate <=> NDP + Phosphoenolpyruvate (R02320, EC 2.7.1.40). Catalysed by pyruvate kinase: pyk.
- Oxaloacetate <=> L-Aspartate. L-Aspartate + H2O + Oxygen <=> Oxaloacetate + Ammonia + Hydrogen peroxide (R00357, EC 1.4.3.16). Catalysed by L-aspartate oxidase: NL528_13780.
- Glyoxylate <=> Glycolate. Glycolate + NAD+ <=> Glyoxylate + NADH + H+ (R00717, EC 1.1.1.26). Catalysed by glyoxylate reductase: NL528_00305.
- 2-Oxoglutarate <=> Succinyl-CoA. 2-Oxoglutarate + CoA + NAD+ <=> Succinyl-CoA + CO2 + NADH + H+ (R08549, EC 1.2.1.105). Catalysed by 2-oxoglutarate dehydrogenase E1 component: NL528_02225; dihydrolipoyl dehydrogenase: lpdA; 2-oxoglutarate dehydrogenase E2 component (dihydrolipoamide succinyltransferase): odhB.
- D-Glutamate <=> D-Glutamine. D-Glutamine + H2O <=> D-Glutamate + Ammonia (R01579, EC 3.5.1.2). Catalysed by glutaminase: glsA; phosphoribosylformylglycinamidine synthase subunit PurQ / glutaminase: purQ.
- (3S)-Citramalyl-CoA <=> (S)-2-Methylmalate. Succinyl-CoA + (S)-2-Methylmalate <=> Succinate + (3S)-Citramalyl-CoA (R03154, EC 2.8.3.22). Catalysed by itaconate CoA-transferase: NL528_38325.
- Succinate semialdehyde <=> 2,4-Dihydroxyhept-2-enedioate. Succinate semialdehyde + Pyruvate <=> 2,4-Dihydroxyhept-2-enedioate (R01647, EC 4.1.2.52). Catalysed by 4-hydroxy-2-oxoheptanedioate aldolase: NL528_16370, NL528_30035.
- 2-Hydroxy-6-oxoocta-2,4,7-trienoate <=> 3-Vinylcatechol. 3-Vinylcatechol + Oxygen <=> 2-Hydroxy-6-oxoocta-2,4,7-trienoate (R05404, EC 1.13.11.2). Catalysed by catechol 2,3-dioxygenase: NL528_03885.
- 2-Methylpropanoyl-CoA <=> 2-Methylprop-2-enoyl-CoA. 2-Methylpropanoyl-CoA + Acceptor <=> 2-Methylprop-2-enoyl-CoA + Reduced acceptor (R02661, EC 1.3.8.7). Catalysed by acyl-CoA dehydrogenase: NL528_03535, NL528_10030, NL528_15195, NL528_16140, NL528_16170, NL528_19440, NL528_28115, NL528_34200, NL528_38320, NL528_43505.

The pathway described above: Metabolic pathways - Bradyrhizobium sp. Ash2021
KEGG pathway braa01100
